E. coli iJR904 (bioasp/meneco-pp): Membrane Lipid Metabolism
Organism: an organism or community that the file does not name
30 reactions.
The model file names no subsystems; reactions are grouped by the subsystem or pathway that their identifiers have in BiGG, VMH, KEGG or MetaCyc, so a group may be only a fragment of its pathway.

1. Acyl-CoA dehydrogenase (butanoyl-CoA), EC 1.3.3.6, 1.3.8.1, 1.3.8.7
   Butanoyl-CoA + Flavin adenine dinucleotide oxidized <-> Flavin adenine dinucleotide reduced + Crotonoyl-CoA  (cytosol)

2. 3-hydroxyacyl-CoA dehydratase (3-hydroxybutanoyl-CoA), EC 4.2.1.150, 4.2.1.17, 4.2.1.55
   (S)-3-Hydroxybutanoyl-CoA <-> H2O + Crotonoyl-CoA  (cytosol)

3. Acyl-CoA dehydrogenase (hexanoyl-CoA), EC 1.3.99.3
   Flavin adenine dinucleotide oxidized + Hexanoyl-CoA (n-C6:0CoA) <-> Flavin adenine dinucleotide reduced + Trans-Hex-2-enoyl-CoA  (cytosol)

4. 3-hydroxyacyl-CoA dehydratase (3-hydroxyhexanoyl-CoA), EC 4.2.1.17, 4.2.1.74
   (S)-3-Hydroxyhexanoyl-CoA <-> H2O + Trans-Hex-2-enoyl-CoA  (cytosol)

5. Acyl-CoA dehydrogenase (octanoyl-CoA), EC 1.3.3.6, 1.3.8.7, 1.3.8.8
   Flavin adenine dinucleotide oxidized + Octanoyl-CoA (n-C8:0CoA) <-> Trans-Oct-2-enoyl-CoA + Flavin adenine dinucleotide reduced  (cytosol)

6. 3-hydroxyacyl-CoA dehydratase (3-hydroxyoctanoyl-CoA), EC 4.2.1.17, 4.2.1.74
   (S)-3-Hydroxyoctanoyl-CoA <-> Trans-Oct-2-enoyl-CoA + H2O  (cytosol)

7. Acyl-CoA dehydrogenase (decanoyl-CoA), EC 1.3.99.3
   Decanoyl-CoA (n-C10:0CoA) + Flavin adenine dinucleotide oxidized <-> Flavin adenine dinucleotide reduced + Trans-Dec-2-enoyl-CoA  (cytosol)

8. 3-hydroxyacyl-CoA dehydratase (3-hydroxydecanoyl-CoA), EC 4.2.1.17, 4.2.1.74
   (S)-3-Hydroxydecanoyl-CoA <-> H2O + Trans-Dec-2-enoyl-CoA  (cytosol)

9. Acyl-CoA dehydrogenase (tetradecanoyl-CoA), EC 1.3.3.6, 1.3.8.7, 1.3.8.8
   Flavin adenine dinucleotide oxidized + Tetradecanoyl-CoA (n-C14:0CoA) <-> Flavin adenine dinucleotide reduced + Trans-Tetradec-2-enoyl-CoA  (cytosol)

10. 3-hydroxyacyl-CoA dehydratase (3-hydroxytetradecanoyl-CoA), EC 4.2.1.17, 4.2.1.74
   (S)-3-Hydroxytetradecanoyl-CoA <-> H2O + Trans-Tetradec-2-enoyl-CoA  (cytosol)

11. Acyl-CoA dehydrogenase (hexadecanoyl-CoA), EC 1.3.3.6, 1.3.8.7, 1.3.8.8
   Flavin adenine dinucleotide oxidized + Palmitoyl-CoA (n-C16:0CoA) <-> Flavin adenine dinucleotide reduced + Trans-Hexadec-2-enoyl-CoA  (cytosol)

12. 3-hydroxyacyl-CoA dehydratase (3-hydroxyhexadecanoyl-CoA), EC 4.2.1.17, 4.2.1.74
   (S)-3-Hydroxyhexadecanoyl-CoA <-> Trans-Hexadec-2-enoyl-CoA + H2O  (cytosol)

13. Acyl-CoA dehydrogenase (octadecanoyl-CoA)
   Flavin adenine dinucleotide oxidized + Stearoyl-CoA (n-C18:0CoA) <-> Flavin adenine dinucleotide reduced + Trans-Octadec-2-enoyl-CoA  (cytosol)

14. 3-hydroxyacyl-CoA dehydratase (3-hydroxyoctadecanoyl-CoA), EC 4.2.1.134, 4.2.1.17
   (S)-3-Hydroxyoctadecanoyl-CoA <-> Trans-Octadec-2-enoyl-CoA + H2O  (cytosol)

15. 3-hydroxyacyl-CoA dehydratase (3-hydroxydodecanoyl-CoA), EC 4.2.1.17, 4.2.1.74
   (S)-3-Hydroxydodecanoyl-CoA <-> H2O + Trans-Dodec-2-enoyl-CoA  (cytosol)

16. 3-hydroxyacyl-CoA dehydrogenase (acetoacetyl-CoA), EC 1.1.1.35
   (S)-3-Hydroxybutanoyl-CoA + Nicotinamide adenine dinucleotide -> H+ + Acetoacetyl-CoA + Nicotinamide adenine dinucleotide - reduced  (cytosol)

17. Acetyl-CoA C-acetyltransferase, EC 2.3.1.9
   2 Acetyl-CoA <-> Coenzyme A + Acetoacetyl-CoA  (cytosol)

18. 3-ketoacyl-CoA thiolase, EC 2.3.1.9
   Acetoacetyl-CoA + Coenzyme A -> 2 Acetyl-CoA  (cytosol)

19. Acetyl-CoA carboxylase, EC 6.4.1.2
   Acetyl-CoA + ATP C10H12N5O13P3 + Bicarbonate -> ADP C10H12N5O10P2 + Malonyl CoA C24H33N7O19P3S + H+ + Phosphate  (cytosol)

20. Malonyl-CoA-ACP transacylase, EC 2.3.1.-, 2.3.1.0, 2.3.1.39
   ACP + Malonyl CoA C24H33N7O19P3S <-> Malonyl-[acyl-carrier protein] + Coenzyme A  (cytosol)

21. Beta-ketoacyl-ACP synthase, EC 2.3.1.-, 2.3.1.179, 2.3.1.180
   Acetyl-ACP + H+ + Malonyl-[acyl-carrier protein] -> CO2 + ACP + Acetoacetyl-ACP  (cytosol)

22. Acetyl-CoA ACP transacylase, EC 2.3.1.-, 2.3.1.179, 2.3.1.180
   ACP + Acetyl-CoA <-> Acetyl-ACP + Coenzyme A  (cytosol)

23. Beta-ketoacyl-ACP synthase (2), EC 2.3.1.180
   Acetyl-CoA + H+ + Malonyl-[acyl-carrier protein] -> CO2 + Coenzyme A + Acetoacetyl-ACP  (cytosol)

24. Malonyl-ACP decarboxylase, EC 2.3.1, 4.1.1.87
   H+ + Malonyl-[acyl-carrier protein] -> CO2 + Acetyl-ACP  (cytosol)

25. 3-hydroxyacyl-CoA dehydrogenase (3-oxohexanoyl-CoA), EC 1.1.1.211, 1.1.1.35
   (S)-3-Hydroxyhexanoyl-CoA + Nicotinamide adenine dinucleotide -> H+ + Nicotinamide adenine dinucleotide - reduced + 3-Oxohexanoyl-CoA  (cytosol)

26. 3-hydroxyacyl-CoA dehydrogenase (3-oxooctanoyl-CoA), EC 1.1.1.211, 1.1.1.35
   (S)-3-Hydroxyoctanoyl-CoA + Nicotinamide adenine dinucleotide -> H+ + 3-Oxooctanoyl-CoA + Nicotinamide adenine dinucleotide - reduced  (cytosol)

27. 3-hydroxyacyl-CoA dehydrogenase (3-oxododecanoyl-CoA), EC 1.1.1.211, 1.1.1.35
   (S)-3-Hydroxydodecanoyl-CoA + Nicotinamide adenine dinucleotide -> H+ + 3-Oxododecanoyl-CoA + Nicotinamide adenine dinucleotide - reduced  (cytosol)

28. 3-hydroxyacyl-CoA dehydrogenase (3-oxotetradecanoyl-CoA), EC 1.1.1.211, 1.1.1.35
   (S)-3-Hydroxytetradecanoyl-CoA + Nicotinamide adenine dinucleotide -> H+ + 3-Oxotetradecanoyl-CoA + Nicotinamide adenine dinucleotide - reduced  (cytosol)

29. 3-hydroxyacyl-CoA dehydrogenase (3-oxohexadecanoyl-CoA), EC 1.1.1.211, 1.1.1.35
   (S)-3-Hydroxyhexadecanoyl-CoA + Nicotinamide adenine dinucleotide -> H+ + 3-Oxohexadecanoyl-CoA + Nicotinamide adenine dinucleotide - reduced  (cytosol)

30. 3-hydroxyacyl-CoA dehydrogenase (3-oxooctadecanoyl-CoA), EC 1.1.1.35
   (S)-3-Hydroxyoctadecanoyl-CoA + Nicotinamide adenine dinucleotide -> H+ + 3oodcoa + Nicotinamide adenine dinucleotide - reduced  (cytosol)